Nitrogen metabolism in Buchnera aphidicola (Cinara tujafilina)
Subsystem of Path2Models BMID000000140696, a genome-scale metabolic model of Buchnera aphidicola (Cinara tujafilina). It holds 3 reactions and 2 genes.
The model assigns no subsystems; reactions are grouped by the KEGG pathway of their KEGG reaction, so a group may be only a fragment of its pathway. Arrows are two-way because the pipeline did not curate directions.

1. Reduced flavodoxin:dinitrogen oxidoreductase (ATP-hydrolysing) (MNXR59798_i), EC 1.19.6.1
   H2O + ATP + 6 a reduced flavodoxin + dinitrogen <-> 2 NH4(+) + 6 an oxidized flavodoxin + ADP + phosphate  (intracellular)
   Genes: BCTU_192

2. reduced ferredoxin:dinitrogen oxidoreductase (ATP-hydrolysing) (MNXR56267_i), EC 1.18.6.1
   8 H(+) + 8 reduced ferredoxin + 16 H2O + 16 ATP + dinitrogen <-> 2 NH4(+) + 8 oxidized ferredoxin + 16 ADP + 16 phosphate + H2  (intracellular)
   Genes: BCTU_192

3. carbonate hydro-lyase (carbon-dioxide-forming) (MNXR2856_i), EC 1.6.5.4, 4.2.1.1
   H(+) + bicarbonate <-> CO(2) + H2O  (intracellular)
   Genes: MetaCyc_MONOMER_5939